One subsystem of Unconfirmed_Organism:_Clostridioides_difficile_630_SEED_model (opencobra/COBRA.papers), a genome-scale metabolic model of Clostridioides difficile 630: 3 reactions and 3 genes.
The model file names no subsystems; reactions are grouped by the subsystem or pathway that their identifiers have in BiGG, VMH, KEGG or MetaCyc, so a group may be only a fragment of its pathway.

1. trans-2-Methyl-5-isopropylhexa-2,5-dienal dehydrogenase, EC 1.2.1.-
   H2O + NAD + trans-2-Methyl-5-isopropylhexa-2,5-dienal ⇌ NADH + 2 H+ + trans-2-Methyl-5-isopropylhexa-2,5-dienoic acid  (cytosol_0)
   Genes: KNZ77_RS16025 or CDIF630_RS17645

2. cis-2-Methyl-5-isopropylhexa-2,5-dienal dehydrogenase, EC 1.2.1.-
   H2O + NAD + cis-2-Methyl-5-isopropylhexa-2,5-dienal ⇌ NADH + 2 H+ + cis-2-Methyl-5-isopropylhexa-2,5-dienoic acid  (cytosol_0)
   Genes: KNZ77_RS16025 or CDIF630_RS17645

3. rxn04238, EC 3.7.1.-
   H2O + 4-Isopropenyl-2-oxy-cyclohexanecarboxyl-CoA ⇌ H+ + 3-Isopropenylpimelyl-CoA  (cytosol_0)
   Genes: CDIF630_RS18745

Subsystem: Limonene and pinene degradation